One subsystem of EMBL GEMs Lactobacillus salivarius UCC118, a genome-scale metabolic model of Lactobacillus salivarius UCC118: 3 reactions and 2 genes.
The model file names no subsystems; reactions are grouped by the subsystem or pathway that their identifiers have in BiGG, VMH, KEGG or MetaCyc, so a group may be only a fragment of its pathway.

1. D Fructose 1 phosphate D glyceraldehyde 3 phosphate lyase, EC 4.1.2.13
   D-Fructose 1-phosphate <-> Dihydroxyacetone phosphate + D-Glyceraldehyde  (cytosol)
   Genes: YP_535299.1

2. L-rhamnose transport via proton symport
   H+ [extracellular space] + L-Rhamnose [extracellular space] -> H+ [cytosol] + L-Rhamnose [cytosol]

3. D sorbitol dehydrogenase  D fructose producing, EC 1.1.1.15
   NAD+ + D-Sorbitol -> D-Fructose + H+ + NADH  (cytosol)
   Genes: YP_536840.1

Subsystem: Fructose and mannose metabolism